One subsystem of Lactobacillus brevis strain ZG1 (Tjmoutinho/Lactobacillus), a genome-scale metabolic model of Levilactobacillus brevis: 3 reactions and 8 genes.
The model file names no subsystems; reactions are grouped by the subsystem or pathway that their identifiers have in BiGG, VMH, KEGG or MetaCyc, so a group may be only a fragment of its pathway.

reaction | equation | compartment | EC | gene rule | PMID
ATP:glycerol 3-phosphotransferase | ATP + Glycerol <=> ADP + H+ + Glycerol-3-phosphate | cytosol | 2.7.1.30 | 1580_._170_._peg_._1407 or 1580_._170_._peg_._1608 | -
Glycerol:NAD+ oxidoreductase | NAD + Glycerol <=> NADH + H+ + D-Glyceraldehyde | cytosol | 1.1.1.-, 1.1.1.1, 1.1.1.21 | 1580_._170_._peg_._1529 or 1580_._170_._peg_._1626 or 1580_._170_._peg_._1768 or 1580_._170_._peg_._2205 or 1580_._170_._peg_._2235 | -
propane-1,3-diol:NAD+ 1-oxidoreductase | NAD + 1,3-Propanediol <=> NADH + H+ + 3-Hydroxypropanal | cytosol | 1.1.1.202 | 1580_._170_._peg_._319 or 1580_._170_._peg_._319 | -

Genes: 1580_._170_._peg_._1407, 1580_._170_._peg_._1608, 1580_._170_._peg_._1529, 1580_._170_._peg_._1626, 1580_._170_._peg_._1768, 1580_._170_._peg_._2205, 1580_._170_._peg_._2235, 1580_._170_._peg_._319

Subsystem: Glycerolipid metabolism